One subsystem of Lactobacillus pasteurii DSM 23907 CRBIP 24 76 (ModelSEED/AGORA2_models), a genome-scale metabolic model of Lactobacillus pasteurii DSM 23907 = CRBIP 24.76: 7 reactions and 1 gene.
The model file names no subsystems; reactions are grouped by the subsystem or pathway that their identifiers have in BiGG, VMH, KEGG or MetaCyc, so a group may be only a fragment of its pathway.

reaction | equation | compartment | EC | gene rule | PMID
Acetyl Coenzyme A C-Acetyltransferase | 2 Acetyl-CoA ⇌ Acetoacetyl-CoA + CoA | cytoplasm | 2.3.1.9 | FC52_RS02780 or FC52_RS02780 | -
acetyl-CoA C-acyltransferase (butanoyl-CoA) (r) | Acetyl-CoA + Butanoyl-CoA ⇌ 3-Oxohexanoyl-CoA + CoA | cytoplasm | 2.3.1.16 | FC52_RS02780 or FC52_RS02780 | -
acetyl-CoA C-acyltransferase (hexanoyl-CoA) (r) | Acetyl-CoA + Hexanoyl-CoA (n-C6:0CoA) ⇌ 3-Oxooctanoyl-CoA + CoA | cytoplasm | 2.3.1.16 | FC52_RS02780 | -
acetyl-CoA C-acyltransferase (octanoyl-CoA) (r) | Acetyl-CoA + Octanoyl-CoA (n-C8:0CoA) ⇌ 3-Oxodecanoyl-CoA + CoA | cytoplasm | 2.3.1.16 | FC52_RS02780 | -
acetyl-CoA C-acyltransferase (decanoyl-CoA) (r) | Acetyl-CoA + Decanoyl-CoA (n-C10:0CoA) ⇌ 3-Oxododecanoyl-CoA + CoA | cytoplasm | 2.3.1.16 | FC52_RS02780 | -
acetyl-CoA C-acyltransferase (dodecanoyl-CoA) (r) | Acetyl-CoA + Dodecanoyl-CoA (n-C12:0CoA) ⇌ 3-Oxotetradecanoyl-CoA + CoA | cytoplasm | 2.3.1.16 | FC52_RS02780 | -
acetyl-CoA C-acyltransferase (tetradecanoyl-CoA) (r) | Acetyl-CoA + Tetradecanoyl-CoA (n-C14:0CoA) ⇌ 3-oxopalmitoyl-CoA(4-) + CoA | cytoplasm | 2.3.1.16 | FC52_RS02780 | -

Subsystem: Membrane Lipid Metabolism